A KEGG organism pathway
Organism: Acetivibrio clariflavus (Prokaryotes > Bacteria > Clostridia > Acetivibrio) (part 2 of 5)
Derived from the reference map by orthology, which does not show that the pathway is active here.

Reaction sequence 15:
2) UDP <=> UTP. ATP + UDP <=> ADP + UTP (R00156, EC 2.7.4.6). Catalysed by nucleoside-diphosphate kinase: Clocl_1843.
3) UTP <=> CTP. ATP + UTP + Ammonia <=> ADP + Orthophosphate + CTP (R00571, EC 6.3.4.2). Catalysed by CTP synthase: Clocl_0634. Alternatively: ATP + UTP + L-Glutamine + H2O <=> ADP + Orthophosphate + CTP + L-Glutamate (R00573, EC 6.3.4.2). Catalysed by CTP synthase: Clocl_0634.
4) CTP <=> CDP. ATP + CDP <=> ADP + CTP (R00570, EC 2.7.4.6). Catalysed by nucleoside-diphosphate kinase: Clocl_1843.

Reaction sequence 16:
1) L-Aspartate <=> Iminoaspartate. L-Aspartate + Oxygen <=> Iminoaspartate + Hydrogen peroxide (R00481, EC 1.4.3.16). Catalysed by L-aspartate oxidase: Clocl_4214.
2) Iminoaspartate <=> Quinolinate. Quinolinate + 2 H2O + Orthophosphate <=> Iminoaspartate + Glycerone phosphate (R04292, EC 2.5.1.72). Catalysed by quinolinate synthase: Clocl_4215.
3) Quinolinate <=> Nicotinate D-ribonucleotide. Nicotinate D-ribonucleotide + Diphosphate + CO2 <=> Quinolinate + 5-Phospho-alpha-D-ribose 1-diphosphate (R03348, EC 2.4.2.19). Catalysed by nicotinate-nucleotide pyrophosphorylase (carboxylating): Clocl_4213.
4) Nicotinate D-ribonucleotide <=> Deamino-NAD+. ATP + Nicotinate D-ribonucleotide <=> Diphosphate + Deamino-NAD+ (R03005, EC 2.7.7.1, 2.7.7.18). Catalysed by nicotinate-nucleotide adenylyltransferase: Clocl_3056; HTH-type transcriptional regulator, transcriptional repressor of NAD biosynthesis genes: Clocl_0753.
5) Deamino-NAD+ <=> NAD+. ATP + Deamino-NAD+ + L-Glutamine + H2O <=> AMP + Diphosphate + NAD+ + L-Glutamate (R00257, EC 6.3.5.1). Catalysed by NAD+ synthase (glutamine-hydrolysing): Clocl_1271.

Reaction sequence 17:
1) Pantothenate <=> D-4'-Phosphopantothenate. ATP + Pantothenate <=> ADP + D-4'-Phosphopantothenate (R03018, EC 2.7.1.33). Catalysed by type III pantothenate kinase: Clocl_4036.
2) D-4'-Phosphopantothenate <=> (R)-4'-Phosphopantothenoyl-L-cysteine. CTP + D-4'-Phosphopantothenate + L-Cysteine <=> CMP + Diphosphate + (R)-4'-Phosphopantothenoyl-L-cysteine (R04231, EC 6.3.2.5). Catalysed by phosphopantothenoylcysteine decarboxylase / phosphopantothenate---cysteine ligase: Clocl_2757.
3) (R)-4'-Phosphopantothenoyl-L-cysteine <=> Pantetheine 4'-phosphate. (R)-4'-Phosphopantothenoyl-L-cysteine <=> Pantetheine 4'-phosphate + CO2 (R03269, EC 4.1.1.36). Catalysed by phosphopantothenoylcysteine decarboxylase / phosphopantothenate---cysteine ligase: Clocl_2757.
4) Pantetheine 4'-phosphate <=> Dephospho-CoA. ATP + Pantetheine 4'-phosphate <=> Diphosphate + Dephospho-CoA (R03035, EC 2.7.7.3). Catalysed by pantetheine-phosphate adenylyltransferase: Clocl_2243.
5) Dephospho-CoA <=> CoA. ATP + Dephospho-CoA <=> ADP + CoA (R00130, EC 2.7.1.24). Catalysed by dephospho-CoA kinase: Clocl_2644.

Reaction sequence 18:
1) IMP <=> N6-(1,2-Dicarboxyethyl)-AMP. GTP + IMP + L-Aspartate <=> GDP + Orthophosphate + N6-(1,2-Dicarboxyethyl)-AMP (R01135, EC 6.3.4.4). Catalysed by adenylosuccinate synthase: Clocl_3289.
2) N6-(1,2-Dicarboxyethyl)-AMP <=> AMP. N6-(1,2-Dicarboxyethyl)-AMP <=> Fumarate + AMP (R01083, EC 4.3.2.2). Catalysed by adenylosuccinate lyase: Clocl_1803.
3) AMP <=> ADP. ATP + AMP <=> 2 ADP (R00127, EC 2.7.4.3). Catalysed by adenylate kinase: Clocl_3874.
4) ADP <=> ATP. ATP + NDP <=> ADP + Nucleoside triphosphate (R00331, EC 2.7.4.6). Catalysed by nucleoside-diphosphate kinase: Clocl_1843.

Reaction sequence 19:
1) L-Arginine <=> Agmatine. L-Arginine <=> Agmatine + CO2 (R00566, EC 4.1.1.19). Catalysed by arginine decarboxylase: Clocl_0637.
2) Agmatine <=> Putrescine. Agmatine + H2O <=> Putrescine + Urea (R01157, EC 3.5.3.11). Catalysed by agmatinase: Clocl_1493.
3) New starting compound: S-Adenosyl-L-methionine <=> S-Adenosylmethioninamine. S-Adenosyl-L-methionine + H+ <=> S-Adenosylmethioninamine + CO2 (R00178, EC 4.1.1.50). Catalysed by S-adenosylmethionine decarboxylase: Clocl_1066, Clocl_1844.
4) S-Adenosylmethioninamine + Putrescine <=> Spermidine. S-Adenosylmethioninamine + Putrescine <=> 5'-Methylthioadenosine + Spermidine (R01920, EC 2.5.1.16). Catalysed by spermidine synthase: Clocl_1492, Clocl_3528.

Reaction sequence 20:
1) Tetrahydrofolate <=> 5,10-Methylenetetrahydrofolate. 5,10-Methylenetetrahydrofolate + Glycine + H2O <=> Tetrahydrofolate + L-Serine (R00945, EC 2.1.2.1). Catalysed by glycine hydroxymethyltransferase: Clocl_1445, Clocl_2938.
2) 5,10-Methylenetetrahydrofolate <=> 5,10-Methenyltetrahydrofolate. 5,10-Methylenetetrahydrofolate + NADP+ <=> 5,10-Methenyltetrahydrofolate + NADPH (R01220, EC 1.5.1.5). Catalysed by methylenetetrahydrofolate dehydrogenase (NADP+) / methenyltetrahydrofolate cyclohydrolase: Clocl_1404.
3) 5,10-Methenyltetrahydrofolate <=> 10-Formyltetrahydrofolate. 5,10-Methenyltetrahydrofolate + H2O <=> 10-Formyltetrahydrofolate + H+ (R01655, EC 3.5.4.9). Catalysed by methylenetetrahydrofolate dehydrogenase (NADP+) / methenyltetrahydrofolate cyclohydrolase: Clocl_1404.
4) 10-Formyltetrahydrofolate <=> Tetrahydrofolate. Tetrahydrofolate + Formate + ATP <=> ADP + Orthophosphate + 10-Formyltetrahydrofolate (R00943, EC 6.3.4.3). Catalysed by formate--tetrahydrofolate ligase: Clocl_0029.

Reaction sequence 21:
1) 3-Methyl-2-oxobutanoic acid + Acetyl-CoA <=> alpha-Isopropylmalate. alpha-Isopropylmalate + CoA <=> Acetyl-CoA + 3-Methyl-2-oxobutanoic acid + H2O (R01213, EC 2.3.3.13). Catalysed by 2-isopropylmalate synthase: Clocl_4140, Clocl_4141.
2) alpha-Isopropylmalate => (2R,3S)-3-Isopropylmalate. alpha-Isopropylmalate <=> 2-Isopropylmaleate + H2O (R03968, EC 4.2.1.33). Catalysed by 3-isopropylmalate/(R)-2-methylmalate dehydratase large subunit: Clocl_2902; 3-isopropylmalate/(R)-2-methylmalate dehydratase small subunit: Clocl_2901. Then: (2R,3S)-3-Isopropylmalate <=> 2-Isopropylmaleate + H2O (R04001, EC 4.2.1.33). Catalysed by 3-isopropylmalate/(R)-2-methylmalate dehydratase large subunit: Clocl_2902; 3-isopropylmalate/(R)-2-methylmalate dehydratase small subunit: Clocl_2901.
3) (2R,3S)-3-Isopropylmalate <=> 4-Methyl-2-oxopentanoate. (2R,3S)-3-Isopropylmalate + NAD+ <=> (2S)-2-Isopropyl-3-oxosuccinate + NADH + H+ (R04426, EC 1.1.1.85). Catalysed by 3-isopropylmalate dehydrogenase: Clocl_4061. Then: 4-Methyl-2-oxopentanoate + CO2 <=> (2S)-2-Isopropyl-3-oxosuccinate (R01652). Non-enzymatic.

Reaction sequence 22:
1) D-Glucose 1-phosphate <=> dTDP-glucose. dTTP + D-Glucose 1-phosphate <=> Diphosphate + dTDP-glucose (R02328, EC 2.7.7.24). Catalysed by glucose-1-phosphate thymidylyltransferase: Clocl_2830.
2) dTDP-glucose <=> dTDP-4-oxo-6-deoxy-D-glucose. dTDP-glucose <=> dTDP-4-oxo-6-deoxy-D-glucose + H2O (R06513, EC 4.2.1.46). Catalysed by dTDP-glucose 4,6-dehydratase: Clocl_1420, Clocl_4191.
3) dTDP-4-oxo-6-deoxy-D-glucose <=> dTDP-4-dehydro-beta-L-rhamnose (R06514, EC 5.1.3.13). Catalysed by dTDP-4-dehydrorhamnose 3,5-epimerase: Clocl_2832.
4) dTDP-4-dehydro-beta-L-rhamnose <=> dTDP-L-rhamnose. dTDP-L-rhamnose + NADP+ <=> dTDP-4-dehydro-beta-L-rhamnose + NADPH + H+ (R02777, EC 1.1.1.133). Catalysed by dTDP-4-dehydrorhamnose reductase: Clocl_2831.

Reaction sequence 23 (genes listed for only part of it):
1) D-Glucose 1-phosphate <=> UDP-glucose. UTP + D-Glucose 1-phosphate <=> Diphosphate + UDP-glucose (R00289, EC 2.7.7.9). Catalysed by UTP--glucose-1-phosphate uridylyltransferase: Clocl_4130.
2) UDP-glucose <=> Amylose. Reaction R00292. No gene is listed for this step.
3) From the substrate of step 1: D-Glucose 1-phosphate <=> ADP-glucose. ATP + D-Glucose 1-phosphate <=> Diphosphate + ADP-glucose (R00948, EC 2.7.7.27). Catalysed by glucose-1-phosphate adenylyltransferase: Clocl_2870, Clocl_2871.
4) ADP-glucose <=> Amylose. ADP-glucose + Amylose <=> ADP + Amylose (R02421, EC 2.4.1.21). Catalysed by starch synthase: Clocl_1073, Clocl_2252.
5) Amylose <=> Starch (R02110, EC 2.4.1.18). Catalysed by 1,4-alpha-glucan branching enzyme: Clocl_3394.

Reaction sequence 24:
1) 5-(2-Hydroxyethyl)-4-methylthiazole <=> 4-Methyl-5-(2-phosphooxyethyl)thiazole. ATP + 5-(2-Hydroxyethyl)-4-methylthiazole <=> ADP + 4-Methyl-5-(2-phosphooxyethyl)thiazole (R04448, EC 2.7.1.50). Catalysed by hydroxyethylthiazole kinase: Clocl_3526.
2) New starting compound: 4-Amino-5-hydroxymethyl-2-methylpyrimidine <=> 4-Amino-2-methyl-5-(phosphooxymethyl)pyrimidine. ATP + 4-Amino-5-hydroxymethyl-2-methylpyrimidine <=> ADP + 4-Amino-2-methyl-5-(phosphooxymethyl)pyrimidine (R03471, EC 2.7.1.49). Catalysed by hydroxymethylpyrimidine/phosphomethylpyrimidine kinase: Clocl_3523.
3) 4-Amino-2-methyl-5-(phosphooxymethyl)pyrimidine <=> 4-Amino-5-hydroxymethyl-2-methylpyrimidine diphosphate. ATP + 4-Amino-2-methyl-5-(phosphooxymethyl)pyrimidine <=> ADP + 4-Amino-5-hydroxymethyl-2-methylpyrimidine diphosphate (R04509, EC 2.7.4.7). Catalysed by hydroxymethylpyrimidine/phosphomethylpyrimidine kinase: Clocl_3523.
4) 4-Amino-5-hydroxymethyl-2-methylpyrimidine diphosphate + 4-Methyl-5-(2-phosphooxyethyl)thiazole <=> Thiamin monophosphate. 4-Amino-5-hydroxymethyl-2-methylpyrimidine diphosphate + 4-Methyl-5-(2-phosphooxyethyl)thiazole <=> Diphosphate + Thiamin monophosphate (R03223, EC 2.5.1.3). Catalysed by thiamine-phosphate pyrophosphorylase: Clocl_2543, Clocl_3525.

Reaction sequence 25:
1) 3-Phospho-D-glycerate <=> 3-Phosphonooxypyruvate. 3-Phospho-D-glycerate + NAD+ <=> 3-Phosphonooxypyruvate + NADH + H+ (R01513, EC 1.1.1.95). Catalysed by D-3-phosphoglycerate dehydrogenase / 2-oxoglutarate reductase: Clocl_3331.
2) 3-Phosphonooxypyruvate <=> O-Phospho-L-serine. O-Phospho-L-serine + 2-Oxoglutarate <=> 3-Phosphonooxypyruvate + L-Glutamate (R04173, EC 2.6.1.52). Catalysed by phosphoserine aminotransferase: Clocl_3224.
3) O-Phospho-L-serine <=> L-Serine. O-Phospho-L-serine + H2O <=> L-Serine + Orthophosphate (R00582, EC 3.1.3.3). Catalysed by phosphoserine phosphatase: Clocl_1853.

Reaction sequence 26:
1) Dimethylallyl diphosphate + Isopentenyl diphosphate <=> Geranyl diphosphate. Dimethylallyl diphosphate + Isopentenyl diphosphate <=> Diphosphate + Geranyl diphosphate (R01658, EC 2.5.1.1). Catalysed by geranylgeranyl diphosphate synthase, type II: Clocl_2061.
2) Geranyl diphosphate + Isopentenyl diphosphate <=> trans,trans-Farnesyl diphosphate. Geranyl diphosphate + Isopentenyl diphosphate <=> Diphosphate + trans,trans-Farnesyl diphosphate (R02003, EC 2.5.1.10). Catalysed by geranylgeranyl diphosphate synthase, type II: Clocl_2061.
3) trans,trans-Farnesyl diphosphate + Isopentenyl diphosphate <=> Geranylgeranyl diphosphate. trans,trans-Farnesyl diphosphate + Isopentenyl diphosphate <=> Diphosphate + Geranylgeranyl diphosphate (R02061, EC 2.5.1.29). Catalysed by geranylgeranyl diphosphate synthase, type II: Clocl_2061.

Reaction sequence 27:
1) L-Glutamate <=> L-Glutamyl 5-phosphate. ATP + L-Glutamate <=> ADP + L-Glutamyl 5-phosphate (R00239, EC 2.7.2.11). Catalysed by glutamate 5-kinase: Clocl_3823.
2) L-Glutamyl 5-phosphate <=> L-Glutamate 5-semialdehyde. L-Glutamate 5-semialdehyde + Orthophosphate + NADP+ <=> L-Glutamyl 5-phosphate + NADPH + H+ (R03313, EC 1.2.1.41). Catalysed by glutamate-5-semialdehyde dehydrogenase: Clocl_1046.
3) L-Glutamate 5-semialdehyde <=> (S)-1-Pyrroline-5-carboxylate. L-Glutamate 5-semialdehyde <=> (S)-1-Pyrroline-5-carboxylate + H2O (R03314). Non-enzymatic.
4) (S)-1-Pyrroline-5-carboxylate <=> L-Proline. L-Proline + NADP+ <=> (S)-1-Pyrroline-5-carboxylate + NADPH + H+ (R01251, EC 1.5.1.2). Catalysed by pyrroline-5-carboxylate reductase: Clocl_1463.

Reaction sequence 28:
1) Carbamoyl phosphate + L-Ornithine <=> L-Citrulline. Carbamoyl phosphate + L-Ornithine <=> Orthophosphate + L-Citrulline (R01398, EC 2.1.3.3). Catalysed by ornithine carbamoyltransferase: Clocl_0489.
2) L-Citrulline + L-Aspartate <=> N-(L-Arginino)succinate. ATP + L-Citrulline + L-Aspartate <=> AMP + Diphosphate + N-(L-Arginino)succinate (R01954, EC 6.3.4.5). Catalysed by argininosuccinate synthase: Clocl_1223.
3) N-(L-Arginino)succinate <=> L-Arginine + Fumarate. N-(L-Arginino)succinate <=> Fumarate + L-Arginine (R01086, EC 4.3.2.1). Catalysed by argininosuccinate lyase: Clocl_1222.

Reaction sequence 29:
1) D-Fructose 6-phosphate <=> D-Mannose 6-phosphate. D-Mannose 6-phosphate <=> D-Fructose 6-phosphate (R00772, EC 5.3.1.8). Catalysed by mannose-6-phosphate isomerase: Clocl_1331.
2) D-Mannose 6-phosphate <=> D-Mannose 1-phosphate (R01818, EC 5.4.2.8). Catalysed by mannose-1-phosphate guanylyltransferase / phosphomannomutase: Clocl_0585, Clocl_1424.
3) D-Mannose 1-phosphate <=> GDP-mannose. GTP + D-Mannose 1-phosphate <=> Diphosphate + GDP-mannose (R00885, EC 2.7.7.13). Catalysed by mannose-1-phosphate guanylyltransferase: Clocl_1328; mannose-1-phosphate guanylyltransferase / phosphomannomutase: Clocl_0585, Clocl_1424.

Reaction sequence 30:
1) L-Serine <=> O-Acetyl-L-serine. L-Serine + Acetyl-CoA <=> O-Acetyl-L-serine + CoA (R00586, EC 2.3.1.30). Catalysed by serine O-acetyltransferase: Clocl_3981.
2) O-Acetyl-L-serine + Hydrogen sulfide <=> L-Cysteine. O-Acetyl-L-serine + Hydrogen sulfide <=> L-Cysteine + Acetate (R00897, EC 2.5.1.47). Catalysed by cysteine synthase: Clocl_2202, Clocl_2305.

Reaction sequence 31:
1) Acetyl-CoA <=> Acetyl phosphate. Acetyl-CoA + Orthophosphate <=> CoA + Acetyl phosphate (R00230, EC 2.3.1.8). Catalysed by phosphate acetyltransferase: Clocl_2524.
2) Acetyl phosphate <=> Acetate. ATP + Acetate <=> ADP + Acetyl phosphate (R00315, EC 2.7.2.1). Catalysed by acetate kinase: Clocl_2523.

Reaction sequence 32:
1) Uroporphyrinogen III <=> Precorrin 2. 2 S-Adenosyl-L-methionine + Uroporphyrinogen III <=> 2 S-Adenosyl-L-homocysteine + Precorrin 2 (R03194, EC 2.1.1.107). Catalysed by uroporphyrinogen III methyltransferase / synthase: Clocl_1786, Clocl_3588.
2) Precorrin 2 <=> Sirohydrochlorin. Precorrin 2 + NAD+ <=> Sirohydrochlorin + NADH + H+ (R03947, EC 1.3.1.76). Catalysed by precorrin-2 dehydrogenase: Clocl_1784.
3) Sirohydrochlorin <=> Cobalt-sirohydrochlorin. Sirohydrochlorin + Cobalt ion <=> Cobalt-sirohydrochlorin + 2 H+ (R05807, EC 4.99.1.3). Catalysed by sirohydrochlorin cobaltochelatase: Clocl_1789.
4) Cobalt-sirohydrochlorin <=> Cobalt-factor III. Cobalt-sirohydrochlorin + S-Adenosyl-L-methionine <=> Cobalt-factor III + S-Adenosyl-L-homocysteine (R05808, EC 2.1.1.151). Catalysed by precorrin-2/cobalt-factor-2 C20-methyltransferase: Clocl_3595.
5) Cobalt-factor III <=> Cobalt-precorrin 4. S-Adenosyl-L-methionine + Cobalt-factor III + Reduced acceptor <=> S-Adenosyl-L-homocysteine + Cobalt-precorrin 4 + Acceptor (R11580, EC 2.1.1.272). Catalysed by precorrin-3B C17-methyltransferase / cobalt-factor III methyltransferase: Clocl_3591.
6) Cobalt-precorrin 4 <=> Cobalt-precorrin 5A. Cobalt-precorrin 4 + S-Adenosyl-L-methionine <=> Cobalt-precorrin 5A + S-Adenosyl-L-homocysteine (R05810, EC 2.1.1.271). Catalysed by precorrin-4/cobalt-precorrin-4 C11-methyltransferase: Clocl_3594.
7) Cobalt-precorrin 5A <=> Cobalt-precorrin 5B. Cobalt-precorrin 5A + H2O <=> Cobalt-precorrin 5B + Acetaldehyde (R07772, EC 3.7.1.12). Catalysed by cobalt-precorrin 5A hydrolase: Clocl_3593.
8) Cobalt-precorrin 5B <=> Cobalt-precorrin 6. Cobalt-precorrin 5B + S-Adenosyl-L-methionine <=> Cobalt-precorrin 6 + S-Adenosyl-L-homocysteine (R07773, EC 2.1.1.195). Catalysed by cobalt-precorrin-5B (C1)-methyltransferase: Clocl_3596.
9) Cobalt-precorrin 6 <=> Cobalt-dihydro-precorrin 6. Cobalt-precorrin 6 + NADH + H+ <=> Cobalt-dihydro-precorrin 6 + NAD+ (R05812, EC 1.3.1.106). Catalysed by precorrin-6A/cobalt-precorrin-6A reductase: Clocl_3590.
10) Cobalt-dihydro-precorrin 6 <=> Cobalt-precorrin 7. Cobalt-dihydro-precorrin 6 + S-Adenosyl-L-methionine <=> Cobalt-precorrin 7 + S-Adenosyl-L-homocysteine + CO2 (R07774, EC 2.1.1.196). Catalysed by precorrin-6B C5,15-methyltransferase / cobalt-precorrin-6B C5,C15-methyltransferase: Clocl_3584.
11) Cobalt-precorrin 7 <=> Cobalt-precorrin 8. Cobalt-precorrin 7 + S-Adenosyl-L-methionine <=> Cobalt-precorrin 8 + S-Adenosyl-L-homocysteine (R07775, EC 2.1.1.289). Catalysed by precorrin-6B C5,15-methyltransferase / cobalt-precorrin-6B C5,C15-methyltransferase: Clocl_3584.
12) Cobalt-precorrin 8 <=> Cobyrinate (R05814, EC 5.4.99.60). Catalysed by precorrin-8X/cobalt-precorrin-8 methylmutase: Clocl_3578.
13) Cobyrinate <=> Cob(II)yrinate a,c diamide. Cobyrinate + 2 L-Glutamine + 2 ATP + 2 H2O <=> Cob(II)yrinate a,c diamide + 2 L-Glutamate + 2 ADP + 2 Orthophosphate (R05815, EC 6.3.5.11). Catalysed by cobyrinic acid a,c-diamide synthase: Clocl_3583, Clocl_3810.

Reaction sequence 33 (genes listed for only part of it):
1) 5-Phospho-alpha-D-ribose 1-diphosphate + L-Glutamine <=> 5-Phosphoribosylamine. 5-Phosphoribosylamine + Diphosphate + L-Glutamate <=> L-Glutamine + 5-Phospho-alpha-D-ribose 1-diphosphate + H2O (R01072, EC 2.4.2.14). Catalysed by amidophosphoribosyltransferase: Clocl_3070, Clocl_3346.
2) 5-Phosphoribosylamine <=> 5'-Phosphoribosylglycinamide. ATP + 5-Phosphoribosylamine + Glycine <=> ADP + Orthophosphate + 5'-Phosphoribosylglycinamide (R04144, EC 6.3.4.13). Catalysed by phosphoribosylamine---glycine ligase: Clocl_3066.
3) 5'-Phosphoribosylglycinamide <=> 5'-Phosphoribosyl-N-formylglycinamide. 10-Formyltetrahydrofolate + 5'-Phosphoribosylglycinamide <=> Tetrahydrofolate + 5'-Phosphoribosyl-N-formylglycinamide (R04325, EC 2.1.2.2). Catalysed by phosphoribosylglycinamide formyltransferase 1: Clocl_3068.
4) 5'-Phosphoribosyl-N-formylglycinamide <=> 2-(Formamido)-N1-(5'-phosphoribosyl)acetamidine. ATP + 5'-Phosphoribosyl-N-formylglycinamide + L-Glutamine + H2O <=> ADP + Orthophosphate + 2-(Formamido)-N1-(5'-phosphoribosyl)acetamidine + L-Glutamate (R04463, EC 6.3.5.3). Catalysed by phosphoribosylformylglycinamidine synthase: Clocl_2589; phosphoribosylformylglycinamidine synthase subunit PurS: Clocl_1175.
5) 2-(Formamido)-N1-(5'-phosphoribosyl)acetamidine <=> Aminoimidazole ribotide. ATP + 2-(Formamido)-N1-(5'-phosphoribosyl)acetamidine <=> ADP + Orthophosphate + Aminoimidazole ribotide (R04208, EC 6.3.3.1). Catalysed by phosphoribosylformylglycinamidine cyclo-ligase: Clocl_3069.
6) Aminoimidazole ribotide <=> 5-Carboxyamino-1-(5-phospho-D-ribosyl)imidazole. Reaction R07404. No gene is listed for this step.
7) 5-Carboxyamino-1-(5-phospho-D-ribosyl)imidazole <=> 1-(5-Phospho-D-ribosyl)-5-amino-4-imidazolecarboxylate (R07405, EC 5.4.99.18). Catalysed by 5-(carboxyamino)imidazole ribonucleotide mutase: Clocl_3071.
8) 1-(5-Phospho-D-ribosyl)-5-amino-4-imidazolecarboxylate <=> 1-(5'-Phosphoribosyl)-5-amino-4-(N-succinocarboxamide)-imidazole. ATP + 1-(5-Phospho-D-ribosyl)-5-amino-4-imidazolecarboxylate + L-Aspartate <=> ADP + Orthophosphate + 1-(5'-Phosphoribosyl)-5-amino-4-(N-succinocarboxamide)-imidazole (R04591, EC 6.3.2.6). Catalysed by phosphoribosylaminoimidazole-succinocarboxamide synthase: Clocl_3926.
9) 1-(5'-Phosphoribosyl)-5-amino-4-(N-succinocarboxamide)-imidazole <=> 1-(5'-Phosphoribosyl)-5-amino-4-imidazolecarboxamide. 1-(5'-Phosphoribosyl)-5-amino-4-(N-succinocarboxamide)-imidazole <=> Fumarate + 1-(5'-Phosphoribosyl)-5-amino-4-imidazolecarboxamide (R04559, EC 4.3.2.2). Catalysed by adenylosuccinate lyase: Clocl_1803.
10) 1-(5'-Phosphoribosyl)-5-amino-4-imidazolecarboxamide <=> 1-(5'-Phosphoribosyl)-5-formamido-4-imidazolecarboxamide. 10-Formyltetrahydrofolate + 1-(5'-Phosphoribosyl)-5-amino-4-imidazolecarboxamide <=> Tetrahydrofolate + 1-(5'-Phosphoribosyl)-5-formamido-4-imidazolecarboxamide (R04560, EC 2.1.2.3). Catalysed by phosphoribosylaminoimidazolecarboxamide formyltransferase / IMP cyclohydrolase: Clocl_3067.
11) 1-(5'-Phosphoribosyl)-5-formamido-4-imidazolecarboxamide <=> IMP. IMP + H2O <=> 1-(5'-Phosphoribosyl)-5-formamido-4-imidazolecarboxamide (R01127, EC 3.5.4.10). Catalysed by phosphoribosylaminoimidazolecarboxamide formyltransferase / IMP cyclohydrolase: Clocl_3067.

Reaction sequence 34 (genes listed for only part of it):
1) GTP <=> Formamidopyrimidine nucleoside triphosphate. GTP + H2O <=> Formamidopyrimidine nucleoside triphosphate (R00428, EC 3.5.4.16). Catalysed by GTP cyclohydrolase IA: Clocl_4052.
2) Formamidopyrimidine nucleoside triphosphate <=> 2,5-Diaminopyrimidine nucleoside triphosphate. Formamidopyrimidine nucleoside triphosphate + H2O <=> 2,5-Diaminopyrimidine nucleoside triphosphate + Formate (R05046, EC 3.5.4.16). Catalysed by GTP cyclohydrolase IA: Clocl_4052.
3) 2,5-Diaminopyrimidine nucleoside triphosphate <=> 2,5-Diamino-6-(5'-triphosphoryl-3',4'-trihydroxy-2'-oxopentyl)-amino-4-oxopyrimidine (R05048, EC 3.5.4.16). Catalysed by GTP cyclohydrolase IA: Clocl_4052.
4) 2,5-Diamino-6-(5'-triphosphoryl-3',4'-trihydroxy-2'-oxopentyl)-amino-4-oxopyrimidine <=> 7,8-Dihydroneopterin 3'-triphosphate. 7,8-Dihydroneopterin 3'-triphosphate + H2O <=> 2,5-Diamino-6-(5'-triphosphoryl-3',4'-trihydroxy-2'-oxopentyl)-amino-4-oxopyrimidine (R04639, EC 3.5.4.16). Catalysed by GTP cyclohydrolase IA: Clocl_4052.
5) 7,8-Dihydroneopterin 3'-triphosphate <=> Dihydroneopterin phosphate. Reaction R04638. No gene is listed for this step.
6) Dihydroneopterin phosphate <=> 7,8-Dihydroneopterin. Reaction R04621. No gene is listed for this step.
7) 7,8-Dihydroneopterin <=> 6-(Hydroxymethyl)-7,8-dihydropterin. 7,8-Dihydroneopterin <=> Glycolaldehyde + 6-(Hydroxymethyl)-7,8-dihydropterin (R03504, EC 4.1.2.25). Catalysed by 7,8-dihydroneopterin aldolase/epimerase/oxygenase: Clocl_4042.
8) 6-(Hydroxymethyl)-7,8-dihydropterin <=> 6-Hydroxymethyl-7,8-dihydropterin diphosphate. ATP + 6-(Hydroxymethyl)-7,8-dihydropterin <=> AMP + 6-Hydroxymethyl-7,8-dihydropterin diphosphate (R03503, EC 2.7.6.3). Catalysed by 2-amino-4-hydroxy-6-hydroxymethyldihydropteridine diphosphokinase: Clocl_4041.
9) From the product of step 7: 6-(Hydroxymethyl)-7,8-dihydropterin <=> Dihydropteroate. 6-(Hydroxymethyl)-7,8-dihydropterin + 4-Aminobenzoate <=> Dihydropteroate + H2O (R03066, EC 2.5.1.15). Catalysed by dihydropteroate synthase: Clocl_4043.
10) From the product of step 8: 6-Hydroxymethyl-7,8-dihydropterin diphosphate <=> Dihydropteroate. 6-Hydroxymethyl-7,8-dihydropterin diphosphate + 4-Aminobenzoate <=> Diphosphate + Dihydropteroate (R03067, EC 2.5.1.15). Catalysed by dihydropteroate synthase: Clocl_4043.
11) Dihydropteroate <=> Dihydrofolate. ATP + Dihydropteroate + L-Glutamate <=> ADP + Orthophosphate + Dihydrofolate (R02237, EC 6.3.2.12, 6.3.2.17). Catalysed by dihydrofolate synthase / folylpolyglutamate synthase: Clocl_2605.
12) Dihydrofolate <=> Tetrahydrofolate. Reaction R00936 or R00939. No gene is listed for this step.

Reaction sequence 35 (genes listed for only part of it):
1) Acetyl-CoA + Oxaloacetate <=> Citrate. Reaction R00351 (Clocl_3344, Clocl_3833), as in step 1 of reaction sequence 10.
2) Citrate <=> Isocitrate. Reaction R01325 (Clocl_3832), as in step 2 of reaction sequence 10. Then: Reaction R01900 (Clocl_3832), as in step 2 of reaction sequence 10. Alternatively: Reaction R01324 (Clocl_3832), as in step 2 of reaction sequence 10.
3) Isocitrate <=> 2-Oxoglutarate. Reaction R01899 (Clocl_1077), as in step 3 of reaction sequence 10. Then: Reaction R00268 (Clocl_1077), as in step 3 of reaction sequence 10. Alternatively: Reaction R00267 (Clocl_1077), as in step 3 of reaction sequence 10.
4) 2-Oxoglutarate + Enzyme N6-(lipoyl)lysine => [Dihydrolipoyllysine-residue succinyltransferase] S-succinyldihydrolipoyllysine. Reaction R00621 then R03316 or R01700. No gene is listed for this step.
5) [Dihydrolipoyllysine-residue succinyltransferase] S-succinyldihydrolipoyllysine => Succinyl-CoA + Enzyme N6-(dihydrolipoyl)lysine. Reaction R02570. No gene is listed for this step.
6) Enzyme N6-(dihydrolipoyl)lysine <=> Enzyme N6-(lipoyl)lysine. Reaction R07618. No gene is listed for this step.
* Alternative to steps 4-5: 2-Oxoglutarate <=> Succinyl-CoA. 2 Reduced ferredoxin + Succinyl-CoA + CO2 + 2 H+ <=> 2 Oxidized ferredoxin + 2-Oxoglutarate + CoA (R01197, EC 1.2.7.11, 1.2.7.3). Catalysed by 2-oxoglutarate/2-oxoacid ferredoxin oxidoreductase subunit alpha: Clocl_1343; 2-oxoglutarate/2-oxoacid ferredoxin oxidoreductase subunit beta: Clocl_1344; 2-oxoglutarate ferredoxin oxidoreductase subunit delta: Clocl_1342; 2-oxoglutarate ferredoxin oxidoreductase subunit gamma: Clocl_1345.
7) Succinyl-CoA <=> Succinate. Reaction R00405 or R00432 or R00727 or R10343. No gene is listed for this step.
8) Succinate <=> Fumarate. Reaction R02164. No gene is listed for this step.
9) Fumarate <=> (S)-Malate. (S)-Malate <=> Fumarate + H2O (R01082, EC 4.2.1.2). Catalysed by fumarate hydratase subunit alpha: Clocl_3292; fumarate hydratase subunit beta: Clocl_3291.
10) (S)-Malate <=> Oxaloacetate. Reaction R00342 or R00361. No gene is listed for this step.

Reaction sequence 36 (genes listed for only part of it):
1) Acetyl-CoA <=> Pyruvate. 2 Reduced ferredoxin + Acetyl-CoA + CO2 + 2 H+ <=> 2 Oxidized ferredoxin + Pyruvate + CoA (R01196, EC 1.2.7.1, 1.2.7.11). Catalysed by pyruvate ferredoxin oxidoreductase alpha subunit: Clocl_2720; pyruvate ferredoxin oxidoreductase beta subunit: Clocl_2719; pyruvate ferredoxin oxidoreductase delta subunit: Clocl_2721; pyruvate ferredoxin oxidoreductase gamma subunit: Clocl_2722; 2-oxoglutarate/2-oxoacid ferredoxin oxidoreductase subunit alpha: Clocl_1343; 2-oxoglutarate/2-oxoacid ferredoxin oxidoreductase subunit beta: Clocl_1344; pyruvate-ferredoxin/flavodoxin oxidoreductase: Clocl_0023, Clocl_0628, Clocl_0756. Alternatively: Pyruvate + CoA + Oxidized flavodoxin <=> Acetyl-CoA + CO2 + Reduced flavodoxin (R10866, EC 1.2.8.1). Catalysed by pyruvate-ferredoxin/flavodoxin oxidoreductase: Clocl_0023, Clocl_0628, Clocl_0756.
2) Pyruvate <=> Phosphoenolpyruvate. ATP + Pyruvate + H2O <=> AMP + Phosphoenolpyruvate + Orthophosphate (R00199, EC 2.7.9.2). Catalysed by pyruvate, water dikinase: Clocl_0927. Alternatively: ATP + Pyruvate + Orthophosphate <=> AMP + Phosphoenolpyruvate + Diphosphate (R00206, EC 2.7.9.1). Catalysed by pyruvate, orthophosphate dikinase: Clocl_2755.
3) Phosphoenolpyruvate <=> Oxaloacetate. Reaction R00345. No gene is listed for this step.
4) Oxaloacetate <=> (S)-Malate. Reaction R00342. No gene is listed for this step.
5) (S)-Malate <=> Fumarate. Reaction R01082 (Clocl_3292, Clocl_3291), as in step 9 of reaction sequence 35.
6) Fumarate <=> Succinate. Reaction R02164 or R00402. No gene is listed for this step.
7) Succinate <=> Succinyl-CoA. Reaction R00405. No gene is listed for this step.
8) Succinyl-CoA <=> 2-Oxoglutarate. Reaction R01197 (Clocl_1343, Clocl_1344, Clocl_1342, Clocl_1345), as in the alternative to steps 4-5 of reaction sequence 35.
9) 2-Oxoglutarate <=> Isocitrate. Reaction R00267 (Clocl_1077), as in step 3 of reaction sequence 10.
10) Isocitrate <=> cis-Aconitate. Reaction R01900 (Clocl_3832), as in step 2 of reaction sequence 10.
11) cis-Aconitate <=> Citrate. Reaction R01325 (Clocl_3832), as in step 2 of reaction sequence 10.
12) Citrate <=> (3S)-Citryl-CoA. Reaction R01322. No gene is listed for this step.
13) (3S)-Citryl-CoA <=> Oxaloacetate + Acetyl-CoA. Reaction R00354. No gene is listed for this step.

Reaction sequence 37 (genes listed for only part of it):
1) CO2 + D-Ribulose 1,5-bisphosphate <=> 3-Phospho-D-glycerate. Reaction R00024. No gene is listed for this step.
2) 3-Phospho-D-glycerate <=> 3-Phospho-D-glyceroyl phosphate. Reaction R01512 (Clocl_1153), as in step 7 of reaction sequence 4.
3) 3-Phospho-D-glyceroyl phosphate <=> D-Glyceraldehyde 3-phosphate. Reaction R01061 (Clocl_1152), as in step 6 of reaction sequence 4.
4) D-Glyceraldehyde 3-phosphate <=> Glycerone phosphate. Reaction R01015 (Clocl_1154), as in step 5 of reaction sequence 4.
5) D-Glyceraldehyde 3-phosphate + Glycerone phosphate <=> D-Fructose 1,6-bisphosphate. Reaction R01068 (Clocl_3108), as in step 4 of reaction sequence 4.
6) D-Fructose 1,6-bisphosphate <=> D-Fructose 6-phosphate. Reaction R00762. No gene is listed for this step.
7) D-Fructose 6-phosphate + D-Glyceraldehyde 3-phosphate <=> D-Erythrose 4-phosphate + D-Xylulose 5-phosphate (R01067, EC 2.2.1.1). Catalysed by transketolase: Clocl_0414, Clocl_0415, Clocl_1012, Clocl_1013, Clocl_1257, Clocl_1258.
8) D-Erythrose 4-phosphate + Glycerone phosphate <=> Sedoheptulose 1,7-bisphosphate. Sedoheptulose 1,7-bisphosphate <=> Glycerone phosphate + D-Erythrose 4-phosphate (R01829, EC 4.1.2.13). Catalysed by fructose-bisphosphate aldolase, class II: Clocl_3108.
9) From the product of step 7: D-Erythrose 4-phosphate + D-Fructose 6-phosphate <=> Sedoheptulose 7-phosphate + D-Glyceraldehyde 3-phosphate. Reaction R08575. No gene is listed for this step.
10) From the product of step 8: Sedoheptulose 1,7-bisphosphate <=> Sedoheptulose 7-phosphate. Reaction R01845. No gene is listed for this step.
11) Sedoheptulose 7-phosphate + D-Glyceraldehyde 3-phosphate <=> D-Ribose 5-phosphate + D-Xylulose 5-phosphate (R01641, EC 2.2.1.1). Catalysed by transketolase: Clocl_0414, Clocl_0415, Clocl_1012, Clocl_1013, Clocl_1257, Clocl_1258.
12) D-Ribose 5-phosphate <=> D-Ribulose 5-phosphate (R01056, EC 5.3.1.6). Catalysed by ribose 5-phosphate isomerase B: Clocl_0289.
13) From the product of step 11: D-Xylulose 5-phosphate <=> D-Ribulose 5-phosphate. D-Ribulose 5-phosphate <=> D-Xylulose 5-phosphate (R01529, EC 5.1.3.1). Catalysed by ribulose-phosphate 3-epimerase: Clocl_2564.
14) D-Ribulose 5-phosphate <=> D-Ribulose 1,5-bisphosphate. Reaction R01523. No gene is listed for this step.

Reaction sequence 38 (genes listed for only part of it):
1) GTP <=> 2,5-Diamino-6-(5-phospho-D-ribosylamino)pyrimidin-4(3H)-one. GTP + 4 H2O <=> Formate + 2,5-Diamino-6-(5-phospho-D-ribosylamino)pyrimidin-4(3H)-one + 2 Orthophosphate (R00425, EC 3.5.4.25). Catalysed by 3,4-dihydroxy 2-butanone 4-phosphate synthase / GTP cyclohydrolase II: Clocl_1126.
2) 2,5-Diamino-6-(5-phospho-D-ribosylamino)pyrimidin-4(3H)-one <=> 5-Amino-6-(5'-phosphoribosylamino)uracil. 2,5-Diamino-6-(5-phospho-D-ribosylamino)pyrimidin-4(3H)-one + H2O <=> 5-Amino-6-(5'-phosphoribosylamino)uracil + Ammonia (R03459, EC 3.5.4.26). Catalysed by diaminohydroxyphosphoribosylaminopyrimidine deaminase / 5-amino-6-(5-phosphoribosylamino)uracil reductase: Clocl_1124.
3) 5-Amino-6-(5'-phosphoribosylamino)uracil <=> 5-Amino-6-(5'-phospho-D-ribitylamino)uracil. 5-Amino-6-(5'-phospho-D-ribitylamino)uracil + NADP+ <=> 5-Amino-6-(5'-phosphoribosylamino)uracil + NADPH + H+ (R03458, EC 1.1.1.193). Catalysed by diaminohydroxyphosphoribosylaminopyrimidine deaminase / 5-amino-6-(5-phosphoribosylamino)uracil reductase: Clocl_1124.
4) 5-Amino-6-(5'-phospho-D-ribitylamino)uracil <=> 5-Amino-6-(1-D-ribitylamino)uracil. Reaction R07280. No gene is listed for this step.
5) New starting compound: D-Ribulose 5-phosphate <=> L-3,4-Dihydroxybutan-2-one 4-phosphate. D-Ribulose 5-phosphate <=> L-3,4-Dihydroxybutan-2-one 4-phosphate + Formate (R07281, EC 4.1.99.12). Catalysed by 3,4-dihydroxy 2-butanone 4-phosphate synthase / GTP cyclohydrolase II: Clocl_1126.
6) 5-Amino-6-(1-D-ribitylamino)uracil + L-3,4-Dihydroxybutan-2-one 4-phosphate <=> 6,7-Dimethyl-8-(D-ribityl)lumazine. 5-Amino-6-(1-D-ribitylamino)uracil + L-3,4-Dihydroxybutan-2-one 4-phosphate <=> 6,7-Dimethyl-8-(D-ribityl)lumazine + 2 H2O + Orthophosphate (R04457, EC 2.5.1.78). Catalysed by 6,7-dimethyl-8-ribityllumazine synthase: Clocl_1127.
7) 6,7-Dimethyl-8-(D-ribityl)lumazine <=> Riboflavin. 2 6,7-Dimethyl-8-(D-ribityl)lumazine <=> Riboflavin + 5-Amino-6-(1-D-ribitylamino)uracil (R00066, EC 2.5.1.9). Catalysed by riboflavin synthase: Clocl_1125.
8) Riboflavin <=> FMN. ATP + Riboflavin <=> ADP + FMN (R00549, EC 2.7.1.26). Catalysed by riboflavin kinase / FMN adenylyltransferase: Clocl_2449.
9) FMN <=> FAD. ATP + FMN <=> Diphosphate + FAD (R00161, EC 2.7.7.2). Catalysed by riboflavin kinase / FMN adenylyltransferase: Clocl_2449.

Reaction sequence 39:
1) ADP <=> dADP. dADP + Thioredoxin disulfide + H2O <=> Thioredoxin + ADP (R02017, EC 1.17.4.1). Catalysed by ribonucleoside-diphosphate reductase alpha chain: Clocl_3262.
2) dADP <=> dATP. ATP + dADP <=> ADP + dATP (R01137, EC 2.7.4.6). Catalysed by nucleoside-diphosphate kinase: Clocl_1843.

This pathway is Metabolic pathways - Acetivibrio clariflavus.
KEGG pathway ccl01100
